CBE_2026 (Harry-Pollitt/cbe_draft_gem): Oxidative Phosphorylation
Organism: an organism or community that the file does not name
11 reactions and 18 genes.
The model file names no subsystems; reactions are grouped by the subsystem or pathway that their identifiers have in BiGG, VMH, KEGG or MetaCyc, so a group may be only a fragment of its pathway.

- L-Lactate + Ubiquinone-8 => Pyruvate + Ubiquinol-8 in the cytosol. L-Lactate dehydrogenase (ubiquinone) (EC 1.1.2.3), encoded by LKBDOH_02994 and LKBDOH_02995 and LKBDOH_02996. MetaNetX MNXR101273.
- H+ + NADH + Ubiquinone-8 => NAD+ + Ubiquinol-8 in the cytosol. NADH dehydrogenase (ubiquinone-8 ) (EC 1.6.5.2, 1.6.5.3, 1.6.5.9), encoded by LKBDOH_01179 or LKBDOH_03074. Rhea 29107, 29108; MetaNetX MNXR101872.
- 2-Demethylmenaquinone 8 + H+ + NADH => 2-Demethylmenaquinol 8 + NAD+ in the cytosol. NADH dehydrogenase (demethylmenaquinone-8 & 0 protons) (EC 1.6.5.2, 1.6.5.3), encoded by LKBDOH_01179. Rhea 30507, 30510; MetaNetX MNXR101876.
- H+ + NADPH + Ubiquinone-8 => NADP+ + Ubiquinol-8 in the cytosol. NADPH Quinone Reductase (Ubiquinone-8) (EC 1.6.5.2, 1.6.99.6), encoded by LKBDOH_03074. Rhea 29112, 29111; MetaNetX MNXR101891.
- NAD+ + NADPH => NADH + NADP+ in the cytosol. NAD transhydrogenase (EC 1.6.1.3, 1.6.1.2, 1.6.1.1), encoded by LKBDOH_00002. Rhea 11693, 11694; KEGG R00112; MetaNetX MNXR101898.
- 5 H+ + 3 NADH + Nitrite => 2 H2O + 3 NAD+ + Ammonium in the cytosol. Nitrite Reductase (NADH) (EC 1.7.1.4, 1.6.6.-, 1.7.1.15), encoded by LKBDOH_03690 and LKBDOH_03691. Rhea 24629, 24630; KEGG R00787; MetaNetX MNXR102062, MNXR145812.
- H+ + NADPH + Oxidized thioredoxin => NADP+ + Reduced thioredoxin in the cytosol. Thioredoxin reductase (NADPH) (EC 1.6.4.5, 1.8.1.9), encoded by LKBDOH_00693 or LKBDOH_01054 or LKBDOH_02759 or LKBDOH_02897 or LKBDOH_02898 or LKBDOH_03440 or LKBDOH_03688 or LKBDOH_04093 or (LKBDOH_02891 and LKBDOH_02898). KEGG R02016; MetaNetX MNXR146526, MNXR104766.
- L-Lactate + Menaquinone 8 => Menaquinol 8 + Pyruvate in the cytosol. L-Lactate dehydrogenase (menaquinone) (EC 1.1.2.3), encoded by LKBDOH_02994 and LKBDOH_02995 and LKBDOH_02996. MetaNetX MNXR195496, MNXR101275.
- Menaquinol 8 + 2 O2 => 2 H+ + Menaquinone 8 + 2 Superoxide anion in the cytosol. Quinol monooxygenase (menaquinol 8), no gene assigned. Rhea 29185, 29184; MetaNetX MNXR198634, MNXR198635.
- H+ + Menaquinone 8 + NADH => Menaquinol 8 + NAD+ in the cytosol. NADH dehydrogenase (menaquinone-8 & 0 protons) (EC 1.6.5.3), encoded by LKBDOH_01179 or LKBDOH_02292. Rhea 29246, 29244; MetaNetX MNXR195508, MNXR195509.
- H+ + Menaquinone 8 + NADPH => Menaquinol 8 + NADP+ in the cytosol. NADPH Quinone Reductase (Menaquinone-8) (EC 1.6.99.6), encoded by LKBDOH_02292. Rhea 29117, 29116; MetaNetX MNXR195514, MNXR195515.

Genes: LKBDOH_02994, LKBDOH_02995, LKBDOH_02996, LKBDOH_01179, LKBDOH_02292, LKBDOH_03074, LKBDOH_00002, LKBDOH_03690, LKBDOH_03691, LKBDOH_00693, LKBDOH_01054, LKBDOH_02759, LKBDOH_02897, LKBDOH_02898, LKBDOH_03440, LKBDOH_03688, LKBDOH_04093, LKBDOH_02891